Carbon fixation pathways in prokaryotes - Escherichia coli O7:K1 CE10
KEGG pathway eoc00720
Organism: Escherichia coli O7:K1 CE10 (Prokaryotes > Bacteria > Enterobacteria > Escherichia)
Derived from the reference map by orthology, which does not show that the pathway is active here.
Class: Metabolism > Energy metabolism

Carbon fixation is an important pathway for autotrophs living in various environments. Plants and cyanobacteria fix CO2 as organic compounds using solar energy mainly by the reductive pentose phosphate cycle (also called Calvin cycle, Calvin-Benson cycle, or Calvin-Benson-Bassham cycle). There are, at least, five additional carbon fixation pathways known to exist in autotrophic bacteria and archaea, which differ in reducing compounds, energy source, and oxygen sensitivity of enzymes. (i) The reductive citric acid cycle (Arnon-Buchanan cycle) is found in microaerophiles and anaerobes, such as green sulfur bacteria. In one complete turn of this cycle, four molecules of CO2 are fixed by the enzymes that are sensitive to oxygen, resulting in the production of one molecule of oxaloacetate, which is itself an intermediate of the cycle. (ii) The reductive acetyl-CoA pathway (Wood-Ljungdahl pathway) is found in strictly anaerobic bacteria and archaea (Proteobacteria, Planctomycetes, Spirochaetes, and Euryarchaeota), some of which are methane-forming. A bifunctional enzyme, carbon monoxide dehydrogenase/acetyl-CoA synthase, catalyzes the reactions from CO2 to CO and from CO2 to a methyl group, and then to generate acetyl-CoA. (iii) The 3-hydroxypropionate bicycle is found in some green non-sulphur bacteria of the family Chloroflexaceae. In one complete turn of this bicycle, three molecules of bicarbonate are converted into one molecule of pyruvate. In addition, this bicycle provides the secondary benefit of useful intermediates for biosynthesis: acetyl-CoA, glyoxylate, and succinyl-CoA. (iv) The hydroxypropionate-hydroxybutyrate cycle is found in aerobic Crenarchaeota, Acidianus, Metallosphaera, and Sulfolobales. Some of the intermediates and the carboxylation reactions are the same as in the 3-hydroxypropionate bicycle. One complete turn of this cycle generates two molecules of acetyl-CoA, one of which is reutilized in the the cycle and the other is removed for cell material biosynthesis. (v) The dicarboxylate-hydroxybutyrate cycle was named after its intermediates: succinate (a kind of dicarboxylate) and hydroxybutyrate. This cycle has been found only in Ignicoccus hospitals, a strictly anaerobic hyperthermophilic archaea. Recent genome study suggests that this cycle may exist in Desulfurococcales (to which Ignicoccus belongs) and Thermoproteales (a taxon close to the origin of archaea). The first half of the cycle, from acetyl-CoA to succinate-CoA, corresponds to the reductive citric acid cycle and the latter half of the cycle, from succinate-CoA to two molecules of acetyl-CoA, corresponds to the hydroxypropionate-hydroxybutyrate cycle.

Phosphate acetyltransferase-acetate kinase pathway, acetyl-CoA => acetate (module M00579, complete in this genome):
1. Acetyl-CoA <=> Acetyl phosphate. Acetyl-CoA + Orthophosphate <=> CoA + Acetyl phosphate (R00230, EC 2.3.1.8). Catalysed by phosphate acetyltransferase: pta (CE10_2680); putative phosphotransacetylase: CE10_4251.
2. Acetyl phosphate <=> Acetate. ATP + Acetate <=> ADP + Acetyl phosphate (R00315, EC 2.7.2.1). Catalysed by acetate kinase: ackA (CE10_2679).

Reductive citrate cycle (Arnon-Buchanan cycle) (module M00173, partly present):
1. Acetyl-CoA => Pyruvate. 2 Reduced ferredoxin + Acetyl-CoA + CO2 + 2 H+ <=> 2 Oxidized ferredoxin + Pyruvate + CoA (R01196, EC 1.2.7.1). Catalysed by pyruvate-ferredoxin/flavodoxin oxidoreductase: ydbK (CE10_1592). Alternatively: Pyruvate + CoA + Oxidized flavodoxin <=> Acetyl-CoA + CO2 + Reduced flavodoxin (R10866, EC 1.2.8.1). Catalysed by pyruvate-ferredoxin/flavodoxin oxidoreductase: ydbK.
2. Pyruvate => Phosphoenolpyruvate. ATP + Pyruvate + H2O <=> AMP + Phosphoenolpyruvate + Orthophosphate (R00199, EC 2.7.9.2). Catalysed by pyruvate, water dikinase: ppsA (CE10_1981).
3. Phosphoenolpyruvate => Oxaloacetate. Orthophosphate + Oxaloacetate <=> H2O + Phosphoenolpyruvate + CO2 (R00345, EC 4.1.1.31). Catalysed by phosphoenolpyruvate carboxylase: ppc (CE10_4630).
4. Oxaloacetate => (S)-Malate. (S)-Malate + NAD+ <=> Oxaloacetate + NADH + H+ (R00342, EC 1.1.1.37). Catalysed by malate dehydrogenase: mdh (CE10_3763).
5. (S)-Malate <=> Fumarate. (S)-Malate <=> Fumarate + H2O (R01082, EC 4.2.1.2). Catalysed by fumarate hydratase D: ydhZ (CE10_1949); fumarate hydratase, class I: CE10_0726, fumA (CE10_1884), fumB (CE10_4838); fumarate hydratase, class II: fumC (CE10_1883); fumarate hydratase E: yggD (CE10_3370).
6. Fumarate <=> Succinate. Quinone + Succinate <=> Hydroquinone + Fumarate (R02164, EC 1.3.5.1). Catalysed by succinate dehydrogenase flavoprotein subunit: sdhA (CE10_0711); succinate dehydrogenase iron-sulfur subunit: sdhB (CE10_0712); succinate dehydrogenase cytochrome b subunit: sdhC (CE10_0709); succinate dehydrogenase membrane anchor subunit: sdhD (CE10_0710); succinate dehydrogenase flavoprotein subunit: frdA (CE10_4895); succinate dehydrogenase iron-sulfur subunit: frdB (CE10_4894); succinate dehydrogenase subunit C: frdC (CE10_4893); succinate dehydrogenase subunit D: frdD (CE10_4892).
7. Succinate => Succinyl-CoA. ATP + Succinate + CoA <=> ADP + Orthophosphate + Succinyl-CoA (R00405, EC 6.2.1.5). Catalysed by succinyl-CoA synthetase alpha subunit: sucD (CE10_0716); succinyl-CoA synthetase beta subunit: sucC (CE10_0715).
8. Succinyl-CoA => 2-Oxoglutarate. Reaction R01197. No gene is listed for this step.
9. 2-Oxoglutarate => Isocitrate. Isocitrate + NADP+ <=> 2-Oxoglutarate + CO2 + NADPH + H+ (R00267, EC 1.1.1.42). Catalysed by isocitrate dehydrogenase: icdA (CE10_1241).
10. Isocitrate => cis-Aconitate. Isocitrate <=> cis-Aconitate + H2O (R01900, EC 4.2.1.3). Catalysed by aconitate hydratase: acnA (CE10_1518); aconitate hydratase 2 / 2-methylisocitrate dehydratase: acnB (CE10_0118).
11. cis-Aconitate => Citrate. Citrate <=> cis-Aconitate + H2O (R01325, EC 4.2.1.3). Catalysed by aconitate hydratase: acnA; aconitate hydratase 2 / 2-methylisocitrate dehydratase: acnB.
12. Citrate => (3S)-Citryl-CoA. Reaction R01322. No gene is listed for this step.
13. (3S)-Citryl-CoA => Oxaloacetate + Acetyl-CoA. Reaction R00354. No gene is listed for this step.

Further reactions:
* Acetyl-CoA => Malonyl-CoA. ATP + Acetyl-CoA + HCO3- <=> ADP + Orthophosphate + Malonyl-CoA (R00742, EC 6.4.1.2). Catalysed by acetyl-CoA carboxylase, biotin carboxylase subunit: accC (CE10_3783); acetyl-CoA carboxylase carboxyl transferase subunit alpha: accA (CE10_0187); acetyl-CoA carboxylase carboxyl transferase subunit beta: accD (CE10_2701); acetyl-CoA carboxylase biotin carboxyl carrier protein: accB (CE10_3782).
* (R)-Methylmalonyl-CoA <=> Succinyl-CoA (R00833, EC 5.4.99.2). Catalysed by methylmalonyl-CoA mutase: scpA (CE10_3353).
* Acetoacetyl-CoA => Acetyl-CoA. 2 Acetyl-CoA <=> CoA + Acetoacetyl-CoA (R00238, EC 2.3.1.9). Catalysed by acetyl-CoA C-acetyltransferase: atoB (CE10_2599), yqeF (CE10_3272).
* 10-Formyltetrahydrofolate => 5,10-Methenyltetrahydrofolate. 5,10-Methenyltetrahydrofolate + H2O <=> 10-Formyltetrahydrofolate + H+ (R01655, EC 3.5.4.9). Catalysed by methylenetetrahydrofolate dehydrogenase (NADP+) / methenyltetrahydrofolate cyclohydrolase: folD (CE10_0503).
* 5,10-Methenyltetrahydrofolate => 5,10-Methylenetetrahydrofolate. 5,10-Methylenetetrahydrofolate + NADP+ <=> 5,10-Methenyltetrahydrofolate + NADPH (R01220, EC 1.5.1.5). Catalysed by methylenetetrahydrofolate dehydrogenase (NADP+) / methenyltetrahydrofolate cyclohydrolase: folD.
* 5,10-Methylenetetrahydrofolate => 5-Methyltetrahydrofolate. 5-Methyltetrahydrofolate + NAD+ <=> 5,10-Methylenetetrahydrofolate + NADH + H+ (R07168, EC 1.5.1.54). Catalysed by methylenetetrahydrofolate reductase (NADH): metF (CE10_4616).
* Acetate => Acetyl-CoA. ATP + Acetate + CoA <=> AMP + Diphosphate + Acetyl-CoA (R00235, EC 6.2.1.1). Catalysed by acetyl-CoA synthetase: acs (CE10_4783).

Other genes on the map:
* [EC:4.2.1.2]

Modules complete in this genome:
* Phosphate acetyltransferase-acetate kinase pathway, acetyl-CoA => acetate (M00579)
